model_Lplantarum_diamond_fast_sampler (BioSystemsUM/merlinv4_paper): Phenylpropanoid biosynthesis
Organism: Lactiplantibacillus plantarum WCFS1
6 reactions and 1 gene.

reaction | equation | compartment | EC | gene rule | PMID
R07442__in: Sinapoyl aldehyde + NADP+ + H2O <=> Sinapate + NADPH + H+ | H2O + Sinapoyl aldehyde + NADP+ ⇌ Sinapate + H+ + NADPH | inside | 1.2.1.68 | lp_0047 | -
R07441__in: Sinapoyl aldehyde + NAD+ + H2O <=> Sinapate + NADH + H+ | H2O + Sinapoyl aldehyde + NAD+ ⇌ Sinapate + H+ + NADH | inside | 1.2.1.68 | lp_0047 | -
R12310__in: 2,4-Dihydroxycinnamoyl-CoA <=> Umbelliferone + CoA | 2,4-Dihydroxycinnamoyl-CoA ⇌ Umbelliferone + CoA | inside | - | - | -
R05700__in: Coniferyl aldehyde + H2O + NAD+ <=> Ferulate + NADH + H+ | H2O + NAD+ + Coniferyl aldehyde ⇌ H+ + Ferulate + NADH | inside | 1.2.1.68 | lp_0047 | -
R05701__in: Coniferyl aldehyde + H2O + NADP+ <=> Ferulate + NADPH + H+ | H2O + NADP+ + Coniferyl aldehyde ⇌ H+ + Ferulate + NADPH | inside | 1.2.1.68 | lp_0047 | -
R11550__in: 6-Hydroxyferuloyl-CoA <=> Scopoletin + CoA | 6-Hydroxyferuloyl-CoA ⇌ Scopoletin + CoA | inside | - | - | -